Transport in Ligilactobacillus acidipiscis
Subsystem of Lactobacillus acidipiscis strain ACA-DC 1533 (Tjmoutinho/Lactobacillus), a genome-scale metabolic model of Ligilactobacillus acidipiscis. It holds 100 reactions and 92 genes.
The model file names no subsystems; reactions are grouped by the subsystem or pathway that their identifiers have in BiGG, VMH, KEGG or MetaCyc, so a group may be only a fragment of its pathway.

1. nitrite transport in via proton symport, reversible
   H+ [extracellular] + Nitrite [extracellular] <-> H+ [cytosol] + Nitrite [cytosol]
   Genes: 89059_._5_._peg_._434

2. hydrogenase (ubiquinone-8: 2 protons), EC 1.18.99.1
   2 H+ [cytosol] + H2 [cytosol] + Ubiquinone-8 [cytosol] -> 2 H+ [extracellular] + Ubiquinol-8 [cytosol]
   Genes: 89059_._5_._peg_._720

3. L-methionine R-oxide transport via ABC system
   H2O [cytosol] + ATP [cytosol] + L-methionine R-oxide [extracellular] -> ADP [cytosol] + Phosphate [cytosol] + H+ [cytosol] + L-methionine R-oxide [cytosol]
   Genes: (89059_._5_._peg_._1906 or 89059_._5_._peg_._580) and (89059_._5_._peg_._1907 or 89059_._5_._peg_._1908 or 89059_._5_._peg_._579)

4. Lead (Pb+2) ABC transporter
   H2O [cytosol] + ATP [cytosol] + Pb [cytosol] -> ADP [cytosol] + Phosphate [cytosol] + H+ [cytosol] + Pb [extracellular]
   Genes: 89059_._5_._peg_._2066 or 89059_._5_._peg_._2233 or 89059_._5_._peg_._494

5. glycine transport in/out via proton symport, EC 2.A.3.1.-
   Glycine [extracellular] + H+ [extracellular] <-> Glycine [cytosol] + H+ [cytosol]
   Genes: 89059_._5_._peg_._2437

6. oligopeptide-transporting ATPase, EC 3.6.3.23, 3.A.1.5.-
   H2O [cytosol] + ATP [cytosol] + L-alanylglycine [extracellular] -> ADP [cytosol] + Phosphate [cytosol] + H+ [cytosol] + L-alanylglycine [cytosol]
   Genes: (89059_._5_._peg_._1884 or 89059_._5_._peg_._325) or (89059_._5_._peg_._1886 or 89059_._5_._peg_._327) or (89059_._5_._peg_._1885 or 89059_._5_._peg_._324) or (89059_._5_._peg_._156 or 89059_._5_._peg_._1854 or 89059_._5_._peg_._1855 or 89059_._5_._peg_._1888 or 89059_._5_._peg_._328 or 89059_._5_._peg_._356 or 89059_._5_._peg_._422 or 89059_._5_._peg_._505)

7. Dipeptide transport via ABC system (ala-thr), EC 3.A.1.5.-
   H2O [cytosol] + ATP [cytosol] + ala-L-Thr-L [extracellular] -> ADP [cytosol] + Phosphate [cytosol] + H+ [cytosol] + ala-L-Thr-L [cytosol]
   Genes: (89059_._5_._peg_._1884 or 89059_._5_._peg_._325) or (89059_._5_._peg_._1886 or 89059_._5_._peg_._327) or (89059_._5_._peg_._1885 or 89059_._5_._peg_._324) or (89059_._5_._peg_._156 or 89059_._5_._peg_._1854 or 89059_._5_._peg_._1855 or 89059_._5_._peg_._1888 or 89059_._5_._peg_._328 or 89059_._5_._peg_._356 or 89059_._5_._peg_._422 or 89059_._5_._peg_._505)

8. Dipeptide transport via ABC system (ala-glu), EC 3.A.1.5.-
   H2O [cytosol] + ATP [cytosol] + ala-L-glu-L [extracellular] -> ADP [cytosol] + Phosphate [cytosol] + H+ [cytosol] + ala-L-glu-L [cytosol]
   Genes: (89059_._5_._peg_._1884 or 89059_._5_._peg_._325) or (89059_._5_._peg_._1886 or 89059_._5_._peg_._327) or (89059_._5_._peg_._1885 or 89059_._5_._peg_._324) or (89059_._5_._peg_._156 or 89059_._5_._peg_._1854 or 89059_._5_._peg_._1855 or 89059_._5_._peg_._1888 or 89059_._5_._peg_._328 or 89059_._5_._peg_._356 or 89059_._5_._peg_._422 or 89059_._5_._peg_._505)

9. salicin transport via PEP:Pyr PTS
   Phosphoenolpyruvate [cytosol] + Salicin [extracellular] <-> Pyruvate [cytosol] + Salicin-6P [cytosol]
   Genes: 89059_._5_._peg_._1643

10. D-glucosamine transport via PEP:Pyr PTS
   Phosphoenolpyruvate [cytosol] + GLUM [extracellular] <-> Pyruvate [cytosol] + D-Glucosamine phosphate [cytosol]
   Genes: 89059_._5_._peg_._1643

11. D-fructose transport via PEP:Pyr PTS
   Phosphoenolpyruvate [cytosol] + D-Fructose [extracellular] <-> Pyruvate [cytosol] + D-fructose-1-phosphate [cytosol]
   Genes: 89059_._5_._peg_._1643 and 89059_._5_._peg_._2115 and 89059_._5_._peg_._2115 and 89059_._5_._peg_._2115

12. mannitol transport via PEP:Pyr PTS
   Phosphoenolpyruvate [cytosol] + D-Mannitol [extracellular] <-> Pyruvate [cytosol] + D-mannitol-1-phosphate [cytosol]
   Genes: 89059_._5_._peg_._1643 and 89059_._5_._peg_._2305 and 89059_._5_._peg_._2306 and 89059_._5_._peg_._2306

13. maltose transport via PEP:Pyr PTS
   Phosphoenolpyruvate [cytosol] + Maltose [extracellular] <-> Pyruvate [cytosol] + maltose-6-phosphate [cytosol]
   Genes: 89059_._5_._peg_._1643

14. sucrose transport via PEP:Pyr PTS
   Phosphoenolpyruvate [cytosol] + Sucrose [extracellular] <-> Pyruvate [cytosol] + 6-Phosphosucrose [cytosol]
   Genes: 89059_._5_._peg_._1643

15. Galactitol transport via PEP:Pyr PTS
   Phosphoenolpyruvate [cytosol] + Dulcose [extracellular] <-> Pyruvate [cytosol] + Galactitol 1-phosphate [cytosol]
   Genes: (89059_._5_._peg_._1684 or 89059_._5_._peg_._2033) and 89059_._5_._peg_._1643 and 89059_._5_._peg_._2034

16. N-Acetyl-D-glucosamine transport via PEP:Pyr PTS
   Phosphoenolpyruvate [cytosol] + N-Acetyl-D-glucosamine [extracellular] <-> Pyruvate [cytosol] + N-Acetyl-D-glucosamine 6-phosphate [cytosol]
   Genes: 89059_._5_._peg_._1643

17. arbutin transport via PEP:Pyr PTS
   Phosphoenolpyruvate [cytosol] + Ursin [extracellular] <-> Pyruvate [cytosol] + Arbutin-6P [cytosol]
   Genes: 89059_._5_._peg_._1643

18. Lactose transport via PEP:Pyr PTS
   Phosphoenolpyruvate [cytosol] + LACT [extracellular] <-> Pyruvate [cytosol] + Lactose-6-phosphate [cytosol]
   Genes: (89059_._5_._peg_._53 or 89059_._5_._peg_._56) or 89059_._5_._peg_._51 or (89059_._5_._peg_._53 or 89059_._5_._peg_._56)

19. D-sorbitol transport via PEP:Pyr PTS
   Phosphoenolpyruvate [cytosol] + Sorbitol [extracellular] <-> Pyruvate [cytosol] + Sorbitol 6-phosphate [cytosol]
   Genes: 89059_._5_._peg_._1643

20. D-mannose transport via PEP:Pyr PTS
   Phosphoenolpyruvate [cytosol] + D-Mannose [extracellular] <-> Pyruvate [cytosol] + D-mannose-6-phosphate [cytosol]
   Genes: (89059_._5_._peg_._445 or 89059_._5_._peg_._514) or ((89059_._5_._peg_._443 or 89059_._5_._peg_._513) and (89059_._5_._peg_._511 or 89059_._5_._peg_._512) and (89059_._5_._peg_._511 or 89059_._5_._peg_._512) and 89059_._5_._peg_._1643)

21. D-glucose transport via PEP:Pyr PTS
   D-Glucose [extracellular] + Phosphoenolpyruvate [cytosol] <-> Pyruvate [cytosol] + D-glucose-6-phosphate [cytosol]
   Genes: 89059_._5_._peg_._1643

22. trehalose transport via PEP:Pyr PTS
   Phosphoenolpyruvate [cytosol] + TRHL [extracellular] <-> Pyruvate [cytosol] + Trehalose 6-phosphate [cytosol]
   Genes: 89059_._5_._peg_._1643 and 89059_._5_._peg_._490 and 89059_._5_._peg_._490

23. cellobiose transport via PEP:Pyr PTS
   Phosphoenolpyruvate [cytosol] + CELB [extracellular] <-> Pyruvate [cytosol] + cellobiose 6-phoshate [cytosol]
   Genes: ((89059_._5_._peg_._190 or 89059_._5_._peg_._194 or 89059_._5_._peg_._2056 or 89059_._5_._peg_._2344 or 89059_._5_._peg_._691 or 89059_._5_._peg_._692) and 89059_._5_._peg_._2367) or 89059_._5_._peg_._2368

24. Cadmium-translocating P-type ATPase, EC 3.6.3.3, 3.6.3.46, 3.A.3.-.-
   H2O [cytosol] + ATP [cytosol] + Cd2+ [cytosol] -> ADP [cytosol] + Phosphate [cytosol] + H+ [cytosol] + Cd2+ [extracellular]
   Genes: 89059_._5_._peg_._2066 or 89059_._5_._peg_._2233 or 89059_._5_._peg_._494

25. H2Ot5
   H2O [cytosol] -> H2O [extracellular]

26. Na+/glutamate symport
   L-Glutamate [extracellular] + Na+ [extracellular] <-> L-Glutamate [cytosol] + Na+ [cytosol]
   Genes: 89059_._5_._peg_._2358

27. L-arabinose transport via proton symport
   H+ [extracellular] + L-Arabinose [extracellular] <-> H+ [cytosol] + L-Arabinose [cytosol]
   Genes: 89059_._5_._peg_._2488

28. oligopeptide-transporting ATPase, EC 3.6.3.23, 3.A.1.5.-
   H2O [cytosol] + ATP [cytosol] + Cys-Gly [extracellular] -> ADP [cytosol] + Phosphate [cytosol] + H+ [cytosol] + Cys-Gly [cytosol]
   Genes: (89059_._5_._peg_._1884 or 89059_._5_._peg_._325) or (89059_._5_._peg_._1886 or 89059_._5_._peg_._327) or (89059_._5_._peg_._1885 or 89059_._5_._peg_._324) or (89059_._5_._peg_._156 or 89059_._5_._peg_._1854 or 89059_._5_._peg_._1855 or 89059_._5_._peg_._1888 or 89059_._5_._peg_._328 or 89059_._5_._peg_._356 or 89059_._5_._peg_._422 or 89059_._5_._peg_._505)

29. D-gluconate transport via proton symport, reversible
   H+ [extracellular] + GLCN [extracellular] <-> H+ [cytosol] + GLCN [cytosol]
   Genes: 89059_._5_._peg_._2410 or 89059_._5_._peg_._543

30. arginine/ornithine antiporter
   L-Arginine [extracellular] + Ornithine [cytosol] <-> L-Arginine [cytosol] + Ornithine [extracellular]
   Genes: 89059_._5_._peg_._2274 or 89059_._5_._peg_._665

31. oligopeptide-transporting ATPase, EC 3.6.3.23, 3.A.1.5.-
   H2O [cytosol] + ATP [cytosol] + Gly-Met [extracellular] -> ADP [cytosol] + Phosphate [cytosol] + H+ [cytosol] + Gly-Met [cytosol]
   Genes: (89059_._5_._peg_._1884 or 89059_._5_._peg_._325) or (89059_._5_._peg_._1886 or 89059_._5_._peg_._327) or (89059_._5_._peg_._1885 or 89059_._5_._peg_._324) or (89059_._5_._peg_._156 or 89059_._5_._peg_._1854 or 89059_._5_._peg_._1855 or 89059_._5_._peg_._1888 or 89059_._5_._peg_._328 or 89059_._5_._peg_._356 or 89059_._5_._peg_._422 or 89059_._5_._peg_._505)

32. phosphate-transporting ATPase, EC 3.6.3.27, 3.A.1.7.-, 7.3.2.1
   H2O [cytosol] + ATP [cytosol] + Phosphate [extracellular] <-> ADP [cytosol] + 2 Phosphate [cytosol] + H+ [cytosol]
   Genes: (89059_._5_._peg_._1672 or 89059_._5_._peg_._925) and (89059_._5_._peg_._928 or 89059_._5_._peg_._929) and 89059_._5_._peg_._926 and 89059_._5_._peg_._927

33. nonpolar-amino-acid-transporting ATPase, EC 3.6.3.22
   H2O [cytosol] + ATP [cytosol] + L-Methionine [extracellular] -> ADP [cytosol] + Phosphate [cytosol] + L-Methionine [cytosol] + H+ [cytosol]
   Genes: (89059_._5_._peg_._1906 or 89059_._5_._peg_._580) and (89059_._5_._peg_._1907 or 89059_._5_._peg_._1908 or 89059_._5_._peg_._579)

34. cytochrome oxidase bo3 (ubiquinol-8: 2.5 protons)
   0.5 O2 [cytosol] + 2.5 H+ [cytosol] + Ubiquinol-8 [cytosol] -> H2O [cytosol] + 2.5 H+ [extracellular] + Ubiquinone-8 [cytosol]
   Genes: 89059_._5_._peg_._720 and 89059_._5_._peg_._721

35. Choline ABC transport
   H2O [cytosol] + ATP [cytosol] + Choline sulfate [extracellular] -> ADP [cytosol] + Phosphate [cytosol] + H+ [cytosol] + Choline sulfate [cytosol]
   Genes: 89059_._5_._peg_._738

36. zinc transport via ABC system, EC 3.A.1.15.-, 7.2.2.s
   H2O [cytosol] + ATP [cytosol] + Zn2+ [extracellular] -> ADP [cytosol] + Phosphate [cytosol] + Zn2+ [cytosol] + H+ [cytosol]
   Genes: 89059_._5_._peg_._529

37. choline transport via ABC system
   H2O [cytosol] + ATP [cytosol] + Choline [extracellular] -> ADP [cytosol] + Phosphate [cytosol] + H+ [cytosol] + Choline [cytosol]
   Genes: 89059_._5_._peg_._738

38. oligopeptide-transporting ATPase, EC 3.6.3.23, 3.A.1.5.-
   H2O [cytosol] + ATP [cytosol] + ala-L-asp-L [extracellular] -> ADP [cytosol] + Phosphate [cytosol] + H+ [cytosol] + ala-L-asp-L [cytosol]
   Genes: (89059_._5_._peg_._1884 or 89059_._5_._peg_._325) or (89059_._5_._peg_._1886 or 89059_._5_._peg_._327) or (89059_._5_._peg_._1885 or 89059_._5_._peg_._324) or (89059_._5_._peg_._156 or 89059_._5_._peg_._1854 or 89059_._5_._peg_._1855 or 89059_._5_._peg_._1888 or 89059_._5_._peg_._328 or 89059_._5_._peg_._356 or 89059_._5_._peg_._422 or 89059_._5_._peg_._505)

39. Gly-Phe ABC transporters, EC 3.A.1.5.-
   H2O [cytosol] + ATP [cytosol] + Gly-Phe [extracellular] -> ADP [cytosol] + Phosphate [cytosol] + H+ [cytosol] + Gly-Phe [cytosol]
   Genes: (89059_._5_._peg_._1884 or 89059_._5_._peg_._325) or (89059_._5_._peg_._1886 or 89059_._5_._peg_._327) or (89059_._5_._peg_._1885 or 89059_._5_._peg_._324) or (89059_._5_._peg_._156 or 89059_._5_._peg_._1854 or 89059_._5_._peg_._1855 or 89059_._5_._peg_._1888 or 89059_._5_._peg_._328 or 89059_._5_._peg_._356 or 89059_._5_._peg_._422 or 89059_._5_._peg_._505)

40. D-serine transport via proton symport, EC 2.A.3.1.-
   H+ [extracellular] + D-Serine [extracellular] <-> H+ [cytosol] + D-Serine [cytosol]
   Genes: 89059_._5_._peg_._2437

41. SERt2, EC 2.A.42.-.-
   L-Serine [extracellular] + H+ [extracellular] <-> L-Serine [cytosol] + H+ [cytosol]
   Genes: 89059_._5_._peg_._2437

42. D-xylose transport in via proton symport
   H+ [extracellular] + Xylose [extracellular] <-> H+ [cytosol] + Xylose [cytosol]
   Genes: 89059_._5_._peg_._2488 or 89059_._5_._peg_._709

43. D-methionine transport via ABC system, EC 7.4.2.j
   H2O [cytosol] + ATP [cytosol] + D-Methionine [extracellular] -> ADP [cytosol] + Phosphate [cytosol] + H+ [cytosol] + D-Methionine [cytosol]
   Genes: (89059_._5_._peg_._1906 or 89059_._5_._peg_._580) and (89059_._5_._peg_._1907 or 89059_._5_._peg_._1908 or 89059_._5_._peg_._579)

44. Butyro-betaine ABC transport
   H2O [cytosol] + ATP [cytosol] + Butyro-betaine [extracellular] -> ADP [cytosol] + Phosphate [cytosol] + H+ [cytosol] + Butyro-betaine [cytosol]
   Genes: (89059_._5_._peg_._2021 or 89059_._5_._peg_._2338 or 89059_._5_._peg_._2404) and (89059_._5_._peg_._2341 or 89059_._5_._peg_._2404 or 89059_._5_._peg_._267) and (89059_._5_._peg_._2342 or 89059_._5_._peg_._2403 or 89059_._5_._peg_._266)

45. Gly-Cys ABC transporters, EC 3.A.1.5.-
   H2O [cytosol] + ATP [cytosol] + Gly-Cys [extracellular] -> ADP [cytosol] + Phosphate [cytosol] + H+ [cytosol] + Gly-Cys [cytosol]
   Genes: (89059_._5_._peg_._1884 or 89059_._5_._peg_._325) or (89059_._5_._peg_._1886 or 89059_._5_._peg_._327) or (89059_._5_._peg_._1885 or 89059_._5_._peg_._324) or (89059_._5_._peg_._156 or 89059_._5_._peg_._1854 or 89059_._5_._peg_._1855 or 89059_._5_._peg_._1888 or 89059_._5_._peg_._328 or 89059_._5_._peg_._356 or 89059_._5_._peg_._422 or 89059_._5_._peg_._505)

46. Xanthine ion-coupled transport, EC 2.A.40.-.-
   H+ [extracellular] + XAN [extracellular] <-> H+ [cytosol] + XAN [cytosol]
   Genes: 89059_._5_._peg_._126 or 89059_._5_._peg_._127

47. oligopeptide-transporting ATPase, EC 3.6.3.23, 3.A.1.5.-
   H2O [cytosol] + ATP [cytosol] + Gly-Gln [extracellular] -> ADP [cytosol] + Phosphate [cytosol] + H+ [cytosol] + Gly-Gln [cytosol]
   Genes: (89059_._5_._peg_._1884 or 89059_._5_._peg_._325) or (89059_._5_._peg_._1886 or 89059_._5_._peg_._327) or (89059_._5_._peg_._1885 or 89059_._5_._peg_._324) or (89059_._5_._peg_._156 or 89059_._5_._peg_._1854 or 89059_._5_._peg_._1855 or 89059_._5_._peg_._1888 or 89059_._5_._peg_._328 or 89059_._5_._peg_._356 or 89059_._5_._peg_._422 or 89059_._5_._peg_._505)

48. D-alanine transport via proton symport, EC 2.A.3.1.-
   H+ [extracellular] + D-Alanine [extracellular] <-> H+ [cytosol] + D-Alanine [cytosol]
   Genes: 89059_._5_._peg_._2437 or 89059_._5_._peg_._2437

49. D-galactose transport in via proton symport
   H+ [extracellular] + Galactose [extracellular] <-> H+ [cytosol] + Galactose [cytosol]
   Genes: 89059_._5_._peg_._2488

50. Na+/malate symporter
   L-Malate [extracellular] + Na+ [extracellular] <-> L-Malate [cytosol] + Na+ [cytosol]
   Genes: 89059_._5_._peg_._70

51. Maltose permease MAL31, EC 2.A.56.-.-
   H+ [extracellular] + L-Malate [extracellular] <-> H+ [cytosol] + L-Malate [cytosol]
   Genes: 89059_._5_._peg_._70

52. L-lysine reversible transport via proton symport
   L-Lysine [extracellular] + H+ [extracellular] <-> L-Lysine [cytosol] + H+ [cytosol]
   Genes: 89059_._5_._peg_._2286 or 89059_._5_._peg_._766

53. Glycine betaine transport via ABC system, EC 3.A.1.12.-
   H2O [cytosol] + ATP [cytosol] + BET [extracellular] -> ADP [cytosol] + Phosphate [cytosol] + H+ [cytosol] + BET [cytosol]
   Genes: ((89059_._5_._peg_._2021 or 89059_._5_._peg_._2338 or 89059_._5_._peg_._2404) and (89059_._5_._peg_._2341 or 89059_._5_._peg_._2404 or 89059_._5_._peg_._267) and (89059_._5_._peg_._2342 or 89059_._5_._peg_._2403 or 89059_._5_._peg_._266)) or (89059_._5_._peg_._2342 or 89059_._5_._peg_._2403 or 89059_._5_._peg_._266)

54. Gly-Try ABC transporters, EC 3.A.1.5.-
   H2O [cytosol] + ATP [cytosol] + Gly-Tyr [extracellular] -> ADP [cytosol] + Phosphate [cytosol] + H+ [cytosol] + Gly-Tyr [cytosol]
   Genes: (89059_._5_._peg_._1884 or 89059_._5_._peg_._325) or (89059_._5_._peg_._1886 or 89059_._5_._peg_._327) or (89059_._5_._peg_._1885 or 89059_._5_._peg_._324) or (89059_._5_._peg_._156 or 89059_._5_._peg_._1854 or 89059_._5_._peg_._1855 or 89059_._5_._peg_._1888 or 89059_._5_._peg_._328 or 89059_._5_._peg_._356 or 89059_._5_._peg_._422 or 89059_._5_._peg_._505)

55. ATP phosphohydrolase (ferric-ion-transporting), EC 3.6.3.30, 7.2.2.e
   H2O [cytosol] + ATP [cytosol] + fe3 [extracellular] -> ADP [cytosol] + Phosphate [cytosol] + H+ [cytosol] + fe3 [cytosol]

56. Proton sodium antiport
   H+ [cytosol] + Na+ [extracellular] <-> H+ [extracellular] + Na+ [cytosol]
   Genes: 89059_._5_._peg_._2127 or 89059_._5_._peg_._311 or 89059_._5_._peg_._311

57. manganese transport in via proton symport, EC 2.A.55.-.-
   Mn2+ [extracellular] + H+ [extracellular] -> Mn2+ [cytosol] + H+ [cytosol]
   Genes: 89059_._5_._peg_._2250 or 89059_._5_._peg_._2407 or 89059_._5_._peg_._2480

58. cobalt transport in/out via permease (no H+)
   Co2+ [cytosol] <-> Co2+ [extracellular]
   Genes: 89059_._5_._peg_._2433 or 89059_._5_._peg_._275

59. arsenobetaine transport in via ABC system
   H2O [cytosol] + ATP [cytosol] + ARSENOBETAINE [extracellular] -> ADP [cytosol] + Phosphate [cytosol] + H+ [cytosol] + ARSENOBETAINE [cytosol]
   Genes: (89059_._5_._peg_._2021 or 89059_._5_._peg_._2338 or 89059_._5_._peg_._2404) and (89059_._5_._peg_._2341 or 89059_._5_._peg_._2404 or 89059_._5_._peg_._267) and (89059_._5_._peg_._2342 or 89059_._5_._peg_._2403 or 89059_._5_._peg_._266)

60. L-methionine S-oxide transport via ABC system
   H2O [cytosol] + ATP [cytosol] + L-Methionine S-oxide [extracellular] -> ADP [cytosol] + Phosphate [cytosol] + H+ [cytosol] + L-Methionine S-oxide [cytosol]
   Genes: (89059_._5_._peg_._1906 or 89059_._5_._peg_._580) and (89059_._5_._peg_._1907 or 89059_._5_._peg_._1908 or 89059_._5_._peg_._579)

61. Transport of a-ketoglutarate, extracellular, EC 2.A.1.6.-
   2-Oxoglutarate [extracellular] + H+ [extracellular] <-> 2-Oxoglutarate [cytosol] + H+ [cytosol]
   Genes: 89059_._5_._peg_._70

62. Mercury (Hg+2) ABC transporter
   H2O [cytosol] + ATP [cytosol] + Hg2+ [cytosol] -> ADP [cytosol] + Phosphate [cytosol] + H+ [cytosol] + Hg2+ [extracellular]
   Genes: 89059_._5_._peg_._2066 or 89059_._5_._peg_._2233 or 89059_._5_._peg_._494

63. oligopeptide-transporting ATPase, EC 3.6.3.23, 3.A.1.5.-
   H2O [cytosol] + ATP [cytosol] + Ala-Leu [extracellular] -> ADP [cytosol] + Phosphate [cytosol] + H+ [cytosol] + Ala-Leu [cytosol]
   Genes: (89059_._5_._peg_._1884 or 89059_._5_._peg_._325) or (89059_._5_._peg_._1886 or 89059_._5_._peg_._327) or (89059_._5_._peg_._1885 or 89059_._5_._peg_._324) or (89059_._5_._peg_._156 or 89059_._5_._peg_._1854 or 89059_._5_._peg_._1855 or 89059_._5_._peg_._1888 or 89059_._5_._peg_._328 or 89059_._5_._peg_._356 or 89059_._5_._peg_._422 or 89059_._5_._peg_._505)

64. oligopeptide-transporting ATPase, EC 3.6.3.23
   H2O [cytosol] + ATP [cytosol] + gly-asp-L [extracellular] -> ADP [cytosol] + Phosphate [cytosol] + H+ [cytosol] + gly-asp-L [cytosol]
   Genes: (89059_._5_._peg_._1884 or 89059_._5_._peg_._325) or (89059_._5_._peg_._1886 or 89059_._5_._peg_._327) or (89059_._5_._peg_._1885 or 89059_._5_._peg_._324) or (89059_._5_._peg_._156 or 89059_._5_._peg_._1854 or 89059_._5_._peg_._1855 or 89059_._5_._peg_._1888 or 89059_._5_._peg_._328 or 89059_._5_._peg_._356 or 89059_._5_._peg_._422 or 89059_._5_._peg_._505)

65. cytochrome oxidase bd (menaquinol-8: 2 protons)
   0.5 O2 [cytosol] + 2 H+ [cytosol] + Menaquinol 8 [cytosol] -> H2O [cytosol] + 2 H+ [extracellular] + Menaquinone 8 [cytosol]
   Genes: 89059_._5_._peg_._720 or 89059_._5_._peg_._721

66. monosaccharide-transporting ATPase, EC 3.6.3.17
   H2O [cytosol] + ATP [cytosol] + D-Ribose [extracellular] -> ADP [cytosol] + Phosphate [cytosol] + H+ [cytosol] + D-Ribose [cytosol]
   Genes: 89059_._5_._peg_._2219

67. Hypoxanthine ion-coupled transport
   H+ [extracellular] + HYXN [extracellular] <-> H+ [cytosol] + HYXN [cytosol]
   Genes: 89059_._5_._peg_._2355 or 89059_._5_._peg_._805

68. Crotono-betaine ABC transport
   H2O [cytosol] + ATP [cytosol] + crotonobetaine [extracellular] -> ADP [cytosol] + Phosphate [cytosol] + H+ [cytosol] + crotonobetaine [cytosol]
   Genes: (89059_._5_._peg_._2021 or 89059_._5_._peg_._2338 or 89059_._5_._peg_._2404) and (89059_._5_._peg_._2341 or 89059_._5_._peg_._2404 or 89059_._5_._peg_._267) and (89059_._5_._peg_._2342 or 89059_._5_._peg_._2403 or 89059_._5_._peg_._266)

69. Dipeptide transport via ABC system (gly-pro-L), EC 3.A.1.5.-
   H2O [cytosol] + ATP [cytosol] + gly-pro-L [extracellular] -> ADP [cytosol] + Phosphate [cytosol] + H+ [cytosol] + gly-pro-L [cytosol]
   Genes: (89059_._5_._peg_._1884 or 89059_._5_._peg_._325) or (89059_._5_._peg_._1886 or 89059_._5_._peg_._327) or (89059_._5_._peg_._1885 or 89059_._5_._peg_._324) or (89059_._5_._peg_._156 or 89059_._5_._peg_._1854 or 89059_._5_._peg_._1855 or 89059_._5_._peg_._1888 or 89059_._5_._peg_._328 or 89059_._5_._peg_._356 or 89059_._5_._peg_._422 or 89059_._5_._peg_._505)

70. Gly-Leu ABC transporters, EC 3.A.1.5.-
   H2O [cytosol] + ATP [cytosol] + Gly-Leu [extracellular] -> ADP [cytosol] + Phosphate [cytosol] + H+ [cytosol] + Gly-Leu [cytosol]
   Genes: (89059_._5_._peg_._1884 or 89059_._5_._peg_._325) or (89059_._5_._peg_._1886 or 89059_._5_._peg_._327) or (89059_._5_._peg_._1885 or 89059_._5_._peg_._324) or (89059_._5_._peg_._156 or 89059_._5_._peg_._1854 or 89059_._5_._peg_._1855 or 89059_._5_._peg_._1888 or 89059_._5_._peg_._328 or 89059_._5_._peg_._356 or 89059_._5_._peg_._422 or 89059_._5_._peg_._505)

71. Biotin ABC transporter
   H2O [cytosol] + ATP [cytosol] + BIOT [extracellular] -> ADP [cytosol] + Phosphate [cytosol] + H+ [cytosol] + BIOT [cytosol]
   Genes: 89059_._5_._peg_._2445

72. O2 transport via diffusion
   O2 [extracellular] <-> O2 [cytosol]

73. Dipeptide transport via ABC system (gly-glu)
   H2O [cytosol] + ATP [cytosol] + gly-glu-L [extracellular] -> ADP [cytosol] + Phosphate [cytosol] + H+ [cytosol] + gly-glu-L [cytosol]
   Genes: (89059_._5_._peg_._1884 or 89059_._5_._peg_._325) or (89059_._5_._peg_._1886 or 89059_._5_._peg_._327) or (89059_._5_._peg_._1885 or 89059_._5_._peg_._324) or (89059_._5_._peg_._156 or 89059_._5_._peg_._1854 or 89059_._5_._peg_._1855 or 89059_._5_._peg_._1888 or 89059_._5_._peg_._328 or 89059_._5_._peg_._356 or 89059_._5_._peg_._422 or 89059_._5_._peg_._505)

74. oligopeptide-transporting ATPase, EC 3.6.3.23, 3.A.1.5.-
   H2O [cytosol] + ATP [cytosol] + Ala-Gln [extracellular] -> ADP [cytosol] + Phosphate [cytosol] + H+ [cytosol] + Ala-Gln [cytosol]
   Genes: (89059_._5_._peg_._1884 or 89059_._5_._peg_._325) or (89059_._5_._peg_._1886 or 89059_._5_._peg_._327) or (89059_._5_._peg_._1885 or 89059_._5_._peg_._324) or (89059_._5_._peg_._156 or 89059_._5_._peg_._1854 or 89059_._5_._peg_._1855 or 89059_._5_._peg_._1888 or 89059_._5_._peg_._328 or 89059_._5_._peg_._356 or 89059_._5_._peg_._422 or 89059_._5_._peg_._505)

75. Uracil permease, EC 2.A.40.-.-
   H+ [extracellular] + Uracil [extracellular] <-> H+ [cytosol] + Uracil [cytosol]
   Genes: 89059_._5_._peg_._1309

76. Dipeptide transport via ABC system (met-ala), EC 3.A.1.5.-
   H2O [cytosol] + ATP [cytosol] + met-L-ala-L [extracellular] -> ADP [cytosol] + Phosphate [cytosol] + H+ [cytosol] + met-L-ala-L [cytosol]
   Genes: (89059_._5_._peg_._1884 or 89059_._5_._peg_._325) or (89059_._5_._peg_._1886 or 89059_._5_._peg_._327) or (89059_._5_._peg_._1885 or 89059_._5_._peg_._324) or (89059_._5_._peg_._156 or 89059_._5_._peg_._1854 or 89059_._5_._peg_._1855 or 89059_._5_._peg_._1888 or 89059_._5_._peg_._328 or 89059_._5_._peg_._356 or 89059_._5_._peg_._422 or 89059_._5_._peg_._505)

77. Dipeptide transport via ABC system (gly-asn), EC 3.A.1.5.-
   H2O [cytosol] + ATP [cytosol] + gly-asn-L [extracellular] -> ADP [cytosol] + Phosphate [cytosol] + H+ [cytosol] + gly-asn-L [cytosol]
   Genes: (89059_._5_._peg_._1884 or 89059_._5_._peg_._325) or (89059_._5_._peg_._1886 or 89059_._5_._peg_._327) or (89059_._5_._peg_._1885 or 89059_._5_._peg_._324) or (89059_._5_._peg_._156 or 89059_._5_._peg_._1854 or 89059_._5_._peg_._1855 or 89059_._5_._peg_._1888 or 89059_._5_._peg_._328 or 89059_._5_._peg_._356 or 89059_._5_._peg_._422 or 89059_._5_._peg_._505)

78. Potassium uptake, EC 1.A.1.-.-
   K+ [extracellular] <-> K+ [cytosol]
   Genes: 89059_._5_._peg_._946

79. oligopeptide-transporting ATPase, EC 3.6.3.23, 3.A.1.5.-
   H2O [cytosol] + ATP [cytosol] + Ala-His [extracellular] -> ADP [cytosol] + Phosphate [cytosol] + H+ [cytosol] + Ala-His [cytosol]
   Genes: (89059_._5_._peg_._1884 or 89059_._5_._peg_._325) or (89059_._5_._peg_._1886 or 89059_._5_._peg_._327) or (89059_._5_._peg_._1885 or 89059_._5_._peg_._324) or (89059_._5_._peg_._156 or 89059_._5_._peg_._1854 or 89059_._5_._peg_._1855 or 89059_._5_._peg_._1888 or 89059_._5_._peg_._328 or 89059_._5_._peg_._356 or 89059_._5_._peg_._422 or 89059_._5_._peg_._505)

80. CO2 transporter via diffusion
   CO2 [extracellular] <-> CO2 [cytosol]

81. NMN permease
   Nicotinamide ribonucleotide [extracellular] -> Nicotinamide ribonucleotide [cytosol]

82. chlorideion transport out via diffusion
   Cl- [extracellular] -> Cl- [cytosol]

83. Menaquinone transport
   Menaquinone 7 [extracellular] -> Menaquinone 7 [cytosol]

84. NADH dehydrogenase (demethylmenaquinone-8 & 2.8 protons), EC 1.6.5.3
   NAD [cytosol] + 2.8 H+ [extracellular] + 2-Demethylmenaquinol 8 [cytosol] -> NADH [cytosol] + 3.8 H+ [cytosol] + 2-Demethylmenaquinone 8 [cytosol]

85. sulfate transport in via proton symport, EC 2.A.53.-.-
   Sulfate [extracellular] + H+ [extracellular] -> Sulfate [cytosol] + H+ [cytosol]

86. riboflavin transport in via proton symport
   H+ [extracellular] + Riboflavin [extracellular] -> H+ [cytosol] + Riboflavin [cytosol]

87. nonpolar-amino-acid-transporting ATPase, EC 3.6.3.22
   H2O [cytosol] + ATP [cytosol] + L-Valine [extracellular] -> ADP [cytosol] + Phosphate [cytosol] + H+ [cytosol] + L-Valine [cytosol]

88. L-tryptophan transport in via proton symport, EC 2.A.3.1.-
   L-Tryptophan [extracellular] + H+ [extracellular] -> L-Tryptophan [cytosol] + H+ [cytosol]

89. folate transport via proton simport
   H+ [extracellular] + Folate [extracellular] -> H+ [cytosol] + Folate [cytosol]

90. spermidine transport via ABC system, EC 3.6.3.31
   H2O [cytosol] + ATP [cytosol] + Spermidine [extracellular] -> ADP [cytosol] + Phosphate [cytosol] + H+ [cytosol] + Spermidine [cytosol]

91. Octadecanoate transport via proton symport
   H+ [extracellular] + ocdca [extracellular] -> H+ [cytosol] + ocdca [cytosol]

92. Pantothenate sodium symporter
   PAN [extracellular] + Na+ [extracellular] -> PAN [cytosol] + Na+ [cytosol]

93. Trimetaphosphate transport in via proton symport
   H+ [extracellular] + Thiamine phosphate [extracellular] -> H+ [cytosol] + Thiamine phosphate [cytosol]

94. nonpolar-amino-acid-transporting ATPase, EC 3.6.3.22
   H2O [cytosol] + ATP [cytosol] + L-Isoleucine [extracellular] -> ADP [cytosol] + Phosphate [cytosol] + H+ [cytosol] + L-Isoleucine [cytosol]

95. calcium transport in/out via proton antiporter, EC 2.A.19.-.-
   Ca2+ [extracellular] + H+ [cytosol] -> Ca2+ [cytosol] + H+ [extracellular]

96. Heme transport via ABC system
   H2O [cytosol] + ATP [cytosol] + Heme [extracellular] -> ADP [cytosol] + Phosphate [cytosol] + Heme [cytosol] + H+ [cytosol]

97. Copper transport via ABC system
   H2O [cytosol] + ATP [cytosol] + Cu2+ [extracellular] -> ADP [cytosol] + Phosphate [cytosol] + Cu2+ [cytosol] + H+ [cytosol]
   Genes: 89059_._5_._peg_._2066 or 89059_._5_._peg_._2233 or 89059_._5_._peg_._494

98. Copper-transporting ATPase, EC 3.6.3.-, 3.6.3.4, 3.A.3.-.-
   H2O [cytosol] + ATP [cytosol] + Cu2+ [cytosol] -> ADP [cytosol] + Phosphate [cytosol] + Cu2+ [extracellular] + H+ [cytosol]
   Genes: 89059_._5_._peg_._2066 or 89059_._5_._peg_._2233 or 89059_._5_._peg_._494

99. Mg2+-importing ATPase, EC 3.6.3.2, 7.2.2.m
   H2O [cytosol] + ATP [cytosol] + Mg [extracellular] -> ADP [cytosol] + Phosphate [cytosol] + H+ [cytosol] + Mg [cytosol]

100. magnesium transport in/out via permease (no H+), EC 1.A.35.-.-
   Mg [cytosol] <-> Mg [extracellular]
   Genes: 89059_._5_._peg_._2433 or 89059_._5_._peg_._275